One subsystem of AGORA2 Streptococcus agalactiae CCUG 44050, a genome-scale metabolic model of Streptococcus agalactiae CCUG 44050, version 2.01: 5 reactions and 7 genes.

1. Alanyl Aminopeptidase (Cys-Gly), EC 3.4.11.1, 3.4.11.2, 3.4.11.23, 3.4.13.-, 3.4.13.18
   L-cysteinylglycine + H2O → L-cysteine + Glycine  (cytosol)
   Genes: (SAG0068_RS112975 or QOR44_RS04050) or SAG0068_RS111905 or SAG0068_RS120170

2. Gamma-Glutamylcysteine Synthetase, EC 6.3.2.2
   ATP + L-cysteine + L-glutamate → ADP + gamma-L-Glutamyl-L-cysteine + H+ + phosphate  (cytosol)
   Genes: SAG0068_RS117155

3. Glutathione Synthetase, EC 6.3.2.3
   ATP + gamma-L-Glutamyl-L-cysteine + Glycine → ADP + Reduced glutathione + H+ + phosphate  (cytosol)
   Genes: SAG0068_RS117155

4. glutathione disulfide reductase, EC 1.8.1.7
   2 Reduced glutathione + NADP+ ⇌ Oxidized glutathione + H+ + NADPH  (cytosol)
   Genes: SAG0068_RS120355

5. trypanothione:hydroperoxide oxidoreductase
   N1,N8-Bis(glutathionyl)spermidine + Hydroperoxide ⇌ H2O + ROH + Trypanothione disulfide  (cytosol)
   Genes: ahpC

Subsystem: Glutathione metabolism